One subsystem of No description (dengxiao01/model_contorl), a genome-scale metabolic model of Synechocystis sp. PCC 6803 substr. Kazusa: 10 reactions and 9 genes.
The model file names no subsystems; reactions are grouped by the subsystem or pathway that their identifiers have in BiGG, VMH, KEGG or MetaCyc, so a group may be only a fragment of its pathway.

1. mnxr100288, EC 5.1.1.3
   D-glutamate ⇌ L-glutamate  (generic compartment 1)
   Genes: murI;slr1746

2. mnxr144996, EC 2.6.1.16
   alpha-D-glucosamine 6-phosphate + L-glutamate ⇌ beta-D-fructose 6-phosphate + L-glutamine  (generic compartment 1)
   Genes: glmS;sll0220

3. mnxr146695, EC 6.3.2.10
   D-alanyl-D-alanine + UDP-N-acetyl-alpha-D-muramoyl-L-alanyl-gamma-D-glutamyl-meso-2,6-diaminoheptanedioate + ATP ⇌ H(+) + ADP + UDP-N-acetyl-alpha-D-muramoyl-L-alanyl-gamma-D-glutamyl-meso-2,6-diaminopimeloyl-D-alanyl-D-alanine + phosphate  (generic compartment 1)
   Genes: murF;slr1351

4. mnxr152000, EC 6.3.2.8
   L-alanine + UDP-N-acetyl-alpha-D-muramate + ATP ⇌ H(+) + ADP + UDP-N-acetyl-alpha-D-muramoyl-L-alanine + phosphate  (generic compartment 1)
   Genes: murC;slr1423

5. mnxr152004, EC 1.1.1.158, 1.3.1.98
   UDP-N-acetyl-alpha-D-muramate + NADP(+) ⇌ H(+) + UDP-N-acetyl-3-O-(1-carboxyvinyl)-alpha-D-glucosamine + NADPH  (generic compartment 1)
   Genes: murB;slr1424

6. mnxr146653, EC 2.5.1.7
   UDP-N-acetyl-alpha-D-glucosamine + phosphoenolpyruvate ⇌ UDP-N-acetyl-3-O-(1-carboxyvinyl)-alpha-D-glucosamine + phosphate  (generic compartment 1)
   Genes: murA;murZ;slr0017

7. mnxr188639, EC 5.4.2.10
   alpha-D-glucosamine 6-phosphate ⇌ alpha-D-glucosamine 1-phosphate  (generic compartment 1)
   Genes: glmM;sll1758

8. mnxr109490, EC 2.3.1.157, 2.3.1.4
   acetyl-CoA + alpha-D-glucosamine 1-phosphate ⇌ N-acetyl-alpha-D-glucosamine 1-phosphate + H(+) + CoA  (generic compartment 1)
   Genes: glmU;sll0899

9. mnxr106519, EC 2.7.7.23
   UTP + N-acetyl-alpha-D-glucosamine 1-phosphate + H(+) ⇌ UDP-N-acetyl-alpha-D-glucosamine + diphosphate  (generic compartment 1)
   Genes: glmU;sll0899

10. mnxr190644, EC 6.3.2.4
   D-alanyl-D-alanine + H(+) + ADP + phosphate ⇌ 2 D-alanine + ATP  (generic compartment 1)
   Genes: ddl;ddlA;slr1874

Genes: murI;slr1746, glmU;sll0899, glmS;sll0220, murA;murZ;slr0017, murF;slr1351, murC;slr1423, murB;slr1424, glmM;sll1758, ddl;ddlA;slr1874

Subsystem: Cell Envelope Biosynthesis